A KEGG organism pathway
Organism: Amycolatopsis albispora (Prokaryotes > Bacteria > Actinomycetota > Amycolatopsis) (part 3 of 3)
Projected from a reference pathway through KEGG orthologs, so not all of it need apply to this organism.

Further reactions
  Phosphatidyl-N-methylethanolamine <=> Phosphatidyl-N-dimethylethanolamine. S-Adenosyl-L-methionine + Phosphatidyl-N-methylethanolamine <=> S-Adenosyl-L-homocysteine + Phosphatidyl-N-dimethylethanolamine (R03424, EC 2.1.1.71). Catalysed by phosphatidylethanolamine/phosphatidyl-N-methylethanolamine N-methyltransferase: A4R43_11690.
  Phosphatidyl-N-dimethylethanolamine <=> Phosphatidylcholine. S-Adenosyl-L-methionine + Phosphatidyl-N-dimethylethanolamine <=> S-Adenosyl-L-homocysteine + Phosphatidylcholine (R01320, EC 2.1.1.71). Catalysed by phosphatidylethanolamine/phosphatidyl-N-methylethanolamine N-methyltransferase: A4R43_11690.
  ADP <=> ATP. ATP + NDP <=> ADP + Nucleoside triphosphate (R00331, EC 2.7.4.6). Catalysed by nucleoside-diphosphate kinase: A4R43_39205.
  L-Ornithine <=> L-Glutamate 5-semialdehyde. L-Ornithine + 2-Oxoglutarate <=> L-Glutamate 5-semialdehyde + L-Glutamate (R00667, EC 2.6.1.13). Catalysed by ornithine--oxo-acid transaminase: rocD (A4R43_13645).
  L-Glutamate 5-semialdehyde <=> L-Glutamyl 5-phosphate. L-Glutamate 5-semialdehyde + Orthophosphate + NADP+ <=> L-Glutamyl 5-phosphate + NADPH + H+ (R03313, EC 1.2.1.41). Catalysed by glutamate-5-semialdehyde dehydrogenase: A4R43_20615.
  N-Acetyl-L-glutamate 5-semialdehyde <=> N-Acetyl-L-glutamate 5-phosphate. N-Acetyl-L-glutamate 5-semialdehyde + Orthophosphate + NADP+ <=> N-Acetyl-L-glutamate 5-phosphate + NADPH + H+ (R03443, EC 1.2.1.38). Catalysed by N-acetyl-gamma-glutamyl-phosphate reductase: A4R43_14330.
  L-Ornithine <=> Putrescine. L-Ornithine <=> Putrescine + CO2 (R00670, EC 4.1.1.17). Catalysed by ornithine decarboxylase: A4R43_16195.
  N-Methylputrescine <=> 1-Methylpyrrolinium. N-Methylputrescine + Oxygen + H+ <=> 1-Methylpyrrolinium + Hydrogen peroxide + Ammonia (R04027, EC 1.4.3.21). Catalysed by primary-amine oxidase: A4R43_13430, A4R43_15500.
  S-Adenosylmethioninamine + Putrescine <=> Spermidine. S-Adenosylmethioninamine + Putrescine <=> 5'-Methylthioadenosine + Spermidine (R01920, EC 2.5.1.16). Catalysed by spermidine synthase: A4R43_13840, A4R43_16205.
  sn-Glycerol 3-phosphate <=> Glycerone phosphate. sn-Glycerol 3-phosphate + NAD+ <=> Glycerone phosphate + NADH + H+ (R00842, EC 1.1.1.94). Catalysed by glycerol-3-phosphate dehydrogenase (NAD(P)+): A4R43_19555.
  sn-Glycerol 3-phosphate <=> Glycerone phosphate. sn-Glycerol 3-phosphate + NADP+ <=> Glycerone phosphate + NADPH + H+ (R00844, EC 1.1.1.94). Catalysed by glycerol-3-phosphate dehydrogenase (NAD(P)+): A4R43_19555.
  sn-Glycerol 3-phosphate <=> Glycerone phosphate. sn-Glycerol 3-phosphate + FAD <=> Glycerone phosphate + FADH2 (R00848, EC 1.1.5.3). Catalysed by glycerol-3-phosphate dehydrogenase: A4R43_25505, A4R43_35020.
  D-Ribulose 5-phosphate <=> D-Xylulose 5-phosphate (R01529, EC 5.1.3.1). Catalysed by ribulose-phosphate 3-epimerase: A4R43_04810.
  2-Polyprenyl-6-methoxy-1,4-benzoquinone <=> 2-Polyprenyl-3-methyl-6-methoxy-1,4-benzoquinone. 2-Polyprenyl-6-methoxy-1,4-benzoquinone + S-Adenosyl-L-methionine <=> 2-Polyprenyl-3-methyl-6-methoxy-1,4-benzoquinone + S-Adenosyl-L-homocysteine (R08774). Catalysed by demethylmenaquinone methyltransferase / 2-methoxy-6-polyprenyl-1,4-benzoquinol methylase: A4R43_33070.
  D-Fructose 6-phosphate <=> D-Fructose 1,6-bisphosphate. ATP + D-Fructose 6-phosphate <=> ADP + D-Fructose 1,6-bisphosphate (R00756, EC 2.7.1.11). Catalysed by ATP-dependent phosphofructokinase / diphosphate-dependent phosphofructokinase: A4R43_16320.
  D-Fructose 1,6-bisphosphate <=> Glycerone phosphate + D-Glyceraldehyde 3-phosphate (R01068, EC 4.1.2.13). Catalysed by fructose-bisphosphate aldolase, class II: A4R43_09130, A4R43_26350, A4R43_31620.
  D-Glyceraldehyde 3-phosphate <=> Glycerone phosphate (R01015, EC 5.3.1.1). Catalysed by triosephosphate isomerase (TIM): A4R43_04925.
  D-Glyceraldehyde 3-phosphate <=> 3-Phospho-D-glyceroyl phosphate. D-Glyceraldehyde 3-phosphate + Orthophosphate + NAD+ <=> 3-Phospho-D-glyceroyl phosphate + NADH + H+ (R01061, EC 1.2.1.12). Catalysed by glyceraldehyde 3-phosphate dehydrogenase (phosphorylating): A4R43_04915.
  D-Glyceraldehyde 3-phosphate + D-Fructose 6-phosphate <=> D-Erythrose 4-phosphate + D-Xylulose 5-phosphate. D-Fructose 6-phosphate + D-Glyceraldehyde 3-phosphate <=> D-Erythrose 4-phosphate + D-Xylulose 5-phosphate (R01067, EC 2.2.1.1). Catalysed by transketolase: A4R43_04970, A4R43_17415, A4R43_19800, A4R43_19805.
  D-Glyceraldehyde 3-phosphate + Sedoheptulose 7-phosphate <=> D-Xylulose 5-phosphate + D-Ribose 5-phosphate. Sedoheptulose 7-phosphate + D-Glyceraldehyde 3-phosphate <=> D-Ribose 5-phosphate + D-Xylulose 5-phosphate (R01641, EC 2.2.1.1). Catalysed by transketolase: A4R43_04970, A4R43_17415, A4R43_19800, A4R43_19805.
  D-Ribose 5-phosphate <=> 5-Phospho-alpha-D-ribose 1-diphosphate. ATP + D-Ribose 5-phosphate <=> AMP + 5-Phospho-alpha-D-ribose 1-diphosphate (R01049, EC 2.7.6.1). Catalysed by ribose-phosphate pyrophosphokinase: A4R43_24020.
  D-Ribose 5-phosphate <=> D-Ribulose 5-phosphate (R01056, EC 5.3.1.6). Catalysed by ribose 5-phosphate isomerase B: A4R43_00440, A4R43_36895, A4R43_38910.
  D-Glyceraldehyde 3-phosphate + Sedoheptulose 7-phosphate <=> D-Erythrose 4-phosphate + D-Fructose 6-phosphate. Sedoheptulose 7-phosphate + D-Glyceraldehyde 3-phosphate <=> D-Erythrose 4-phosphate + D-Fructose 6-phosphate (R08575, EC 2.2.1.2). Catalysed by transaldolase: A4R43_04965.
  D-Fructose 6-phosphate <=> D-Fructose 1,6-bisphosphate. D-Fructose 1,6-bisphosphate + H2O <=> D-Fructose 6-phosphate + Orthophosphate (R00762, EC 3.1.3.11). Catalysed by fructose-1,6-bisphosphatase II: A4R43_23510.
  D-Fructose 6-phosphate <=> D-Fructose 1,6-bisphosphate. Diphosphate + D-Fructose 6-phosphate <=> Orthophosphate + D-Fructose 1,6-bisphosphate (R00764, EC 2.7.1.90). Catalysed by ATP-dependent phosphofructokinase / diphosphate-dependent phosphofructokinase: A4R43_16320.
  L-2-Aminoadipate <=> 2-Oxoadipate. L-2-Aminoadipate + 2-Oxoglutarate <=> 2-Oxoadipate + L-Glutamate (R01939, EC 2.6.1.39). Catalysed by 2-aminoadipate transaminase: A4R43_30470.
  2-Oxoadipate <=> Glutaryl-CoA. 2-Oxoadipate + CoA + NAD+ <=> Glutaryl-CoA + CO2 + NADH + H+ (R01933, EC 1.2.1.-). Catalysed by dihydrolipoyl dehydrogenase: A4R43_17820, A4R43_18940.
  Glutaryl-CoA <=> Crotonoyl-CoA. Glutaryl-CoA + Electron-transferring flavoprotein <=> Crotonoyl-CoA + Reduced electron-transferring flavoprotein + CO2 (R02488, EC 1.3.8.6). Catalysed by glutaryl-CoA dehydrogenase: A4R43_17350.
  Deacetylcephalosporin C <=> Cephalosporin C. Cephalosporin C + H2O <=> Deacetylcephalosporin C + Acetate (R03062, EC 3.1.1.41). Catalysed by cephalosporin-C deacetylase: A4R43_34220.
  Indole <=> L-Tryptophan. L-Serine + Indole <=> L-Tryptophan + H2O (R00674, EC 4.2.1.20). Catalysed by tryptophan synthase alpha chain: A4R43_17225; tryptophan synthase beta chain: A4R43_17230.
  S-Adenosyl-L-methionine <=> S-Adenosylmethioninamine. S-Adenosyl-L-methionine + H+ <=> S-Adenosylmethioninamine + CO2 (R00178, EC 4.1.1.50). Catalysed by S-adenosylmethionine decarboxylase: A4R43_16200.
  L-Arginine <=> Urea + L-Ornithine. L-Arginine + H2O <=> L-Ornithine + Urea (R00551, EC 3.5.3.1). Catalysed by arginase: A4R43_20440, A4R43_38270.
  Urea-1-carboxylate <=> CO2. Urea-1-carboxylate + H2O <=> 2 CO2 + 2 Ammonia (R00005, EC 3.5.1.54). Catalysed by allophanate hydrolase: A4R43_41325.
  L-Arginine <=> L-Citrulline. L-Arginine + H2O <=> L-Citrulline + Ammonia (R00552, EC 3.5.3.6). Catalysed by arginine deiminase: A4R43_28580.
  Propanoyl-CoA <=> (S)-Methylmalonyl-CoA. ATP + Propanoyl-CoA + HCO3- <=> ADP + Orthophosphate + (S)-Methylmalonyl-CoA (R01859, EC 6.4.1.3). Catalysed by propionyl-CoA carboxylase beta subunit: A4R43_35355; acetyl-CoA/propionyl-CoA/long-chain acyl-CoA carboxylase, biotin carboxylase, biotin carboxyl carrier protein: A4R43_35050; acetyl-CoA/propionyl-CoA carboxylase carboxyl transferase subunit: A4R43_05600, A4R43_37755; propionyl-CoA/long-chain acyl-CoA carboxylase carboxyl transferase subunit: A4R43_35135; acyl-CoA carboxylase epsilon subunit: A4R43_35130.
  Prephenate <=> 3-(4-Hydroxyphenyl)pyruvate. Prephenate + NAD+ <=> 3-(4-Hydroxyphenyl)pyruvate + CO2 + NADH + H+ (R01728, EC 1.3.1.12). Catalysed by prephenate dehydrogenase: A4R43_27660.
  Isocitrate <=> Oxalosuccinate. Isocitrate + NADP+ <=> Oxalosuccinate + NADPH + H+ (R01899, EC 1.1.1.42). Catalysed by isocitrate dehydrogenase: A4R43_24785, A4R43_34595.
  Oxalosuccinate <=> 2-Oxoglutarate. Oxalosuccinate <=> 2-Oxoglutarate + CO2 (R00268, EC 1.1.1.42). Catalysed by isocitrate dehydrogenase: A4R43_24785, A4R43_34595.
  (S)-Malate <=> Fumarate. (S)-Malate <=> Fumarate + H2O (R01082, EC 4.2.1.2). Catalysed by fumarate hydratase, class I: A4R43_15850; fumarate hydratase, class II: aspA (A4R43_23525).
  alpha-D-Glucose 6-phosphate <=> beta-D-Glucose 6-phosphate (R02739, EC 5.3.1.9). Catalysed by glucose-6-phosphate isomerase: A4R43_04960.
  beta-D-Glucose 6-phosphate <=> D-Glucono-1,5-lactone 6-phosphate. beta-D-Glucose 6-phosphate + NADP+ <=> D-Glucono-1,5-lactone 6-phosphate + NADPH + H+ (R02736, EC 1.1.1.363, 1.1.1.49). Catalysed by glucose-6-phosphate 1-dehydrogenase: A4R43_04955, A4R43_19300.
  D-Glucono-1,5-lactone 6-phosphate <=> 6-Phospho-D-gluconate. D-Glucono-1,5-lactone 6-phosphate + H2O <=> 6-Phospho-D-gluconate (R02035, EC 3.1.1.31). Catalysed by 6-phosphogluconolactonase: A4R43_04945; 6-phosphogluconolactonase: A4R43_14420.
  6-Phospho-D-gluconate <=> D-Ribulose 5-phosphate. 6-Phospho-D-gluconate + NADP+ <=> D-Ribulose 5-phosphate + CO2 + NADPH + H+ (R01528, EC 1.1.1.44). Catalysed by 6-phosphogluconate dehydrogenase: A4R43_27515, A4R43_30420.
  6-Phospho-D-gluconate <=> D-Ribulose 5-phosphate. 6-Phospho-D-gluconate + NAD+ <=> D-Ribulose 5-phosphate + CO2 + NADH + H+ (R10221, EC 1.1.1.343). Catalysed by 6-phosphogluconate dehydrogenase: A4R43_27515, A4R43_30420.
  beta-D-Glucose 6-phosphate <=> D-Glucono-1,5-lactone 6-phosphate. beta-D-Glucose 6-phosphate + NAD+ <=> D-Glucono-1,5-lactone 6-phosphate + NADH + H+ (R10907, EC 1.1.1.363). Catalysed by glucose-6-phosphate 1-dehydrogenase: A4R43_04955, A4R43_19300.
  alpha-D-Glucose 6-phosphate <=> beta-D-Fructose 6-phosphate (R02740, EC 5.3.1.9). Catalysed by glucose-6-phosphate isomerase: A4R43_04960.
  alpha-D-Glucose 6-phosphate <=> D-Fructose 6-phosphate (R13199, EC 5.3.1.9). Catalysed by glucose-6-phosphate isomerase: A4R43_04960.
  D-Glucose 6-phosphate <=> D-Glucose. ATP + D-Glucose <=> ADP + D-Glucose 6-phosphate (R00299, EC 2.7.1.2). Catalysed by glucokinase: A4R43_16360, A4R43_26355.
  D-Glucono-1,5-lactone <=> D-Gluconic acid. D-Glucono-1,5-lactone + H2O <=> D-Gluconic acid (R01519, EC 3.1.1.17). Catalysed by gluconolactonase: A4R43_20100.
  D-Gluconic acid <=> 6-Phospho-D-gluconate. ATP + D-Gluconic acid <=> ADP + 6-Phospho-D-gluconate (R01737, EC 2.7.1.12). Catalysed by gluconokinase: A4R43_06590, A4R43_36095.
  D-Glucose 6-phosphate <=> D-Fructose 6-phosphate (R00771, EC 5.3.1.9). Catalysed by glucose-6-phosphate isomerase: A4R43_04960.
  D-Glucose 6-phosphate <=> 1D-myo-Inositol 3-phosphate (R07324, EC 5.5.1.4). Catalysed by myo-inositol-1-phosphate synthase: A4R43_30835, A4R43_33775.
  1D-myo-Inositol 3-phosphate <=> myo-Inositol. 1D-myo-Inositol 3-phosphate + H2O <=> myo-Inositol + Orthophosphate (R01187, EC 3.1.3.25). Catalysed by myo-inositol-1(or 4)-monophosphatase: A4R43_14075, A4R43_20745, A4R43_24590, A4R43_29285, A4R43_33055.
  myo-Inositol <=> 2,4,6/3,5-Pentahydroxycyclohexanone. myo-Inositol + NAD+ <=> 2,4,6/3,5-Pentahydroxycyclohexanone + NADH + H+ (R01183, EC 1.1.1.18). Catalysed by myo-inositol 2-dehydrogenase / D-chiro-inositol 1-dehydrogenase: A4R43_02665, A4R43_19205.
  Starch <=> D-Glucose 1-phosphate. Starch + Orthophosphate <=> Amylose + D-Glucose 1-phosphate (R02111, EC 2.4.1.1). Catalysed by glycogen phosphorylase: A4R43_20460.
  L-Homoserine <=> O-Succinyl-L-homoserine. Succinyl-CoA + L-Homoserine <=> CoA + O-Succinyl-L-homoserine (R01777, EC 2.3.1.46). Catalysed by homoserine O-acetyltransferase/O-succinyltransferase: A4R43_22950.
  O-Succinyl-L-homoserine <=> Succinate + L-Cystathionine. O-Succinyl-L-homoserine + L-Cysteine <=> L-Cystathionine + Succinate (R03260, EC 2.5.1.48). Catalysed by cystathionine gamma-synthase: A4R43_23715, A4R43_29060.
  Succinate <=> Succinyl-CoA. ATP + Succinate + CoA <=> ADP + Orthophosphate + Succinyl-CoA (R00405, EC 6.2.1.5). Catalysed by succinyl-CoA synthetase alpha subunit: A4R43_05765, A4R43_34470; succinyl-CoA synthetase beta subunit: A4R43_05760, A4R43_34465.
  Succinate <=> Fumarate. Quinone + Succinate <=> Hydroquinone + Fumarate (R02164, EC 1.3.5.1). Catalysed by succinate dehydrogenase flavoprotein subunit: sdhA (A4R43_06100), sdhA (A4R43_16930), A4R43_34735; succinate dehydrogenase iron-sulfur subunit: A4R43_06095, A4R43_16925, A4R43_34730; succinate dehydrogenase cytochrome b subunit: A4R43_06105, A4R43_34745; succinate dehydrogenase membrane anchor subunit: A4R43_34740.
  L-Threonine <=> Glycine. L-Threonine <=> Glycine + Acetaldehyde (R00751, EC 4.1.2.48). Catalysed by threonine aldolase: A4R43_31755.
  L-Threonine <=> 2-Oxobutanoate. L-Threonine <=> 2-Oxobutanoate + Ammonia (R00996, EC 4.3.1.19). Catalysed by threonine dehydratase: A4R43_03350, A4R43_04780, A4R43_17025, A4R43_20230, A4R43_20780, A4R43_23705, A4R43_26195.
  dTDP-3-amino-2,3,6-trideoxy-C-methyl-D-erythro-hexopyranos-4-ulose <=> dTDP-L-4-oxovancosamine (R06628, EC 5.1.3.-). Catalysed by 5-epimerase: A4R43_01820, A4R43_23095.
  dTDP-3-amino-2,3,6-trideoxy-4-keto-D-glucose <=> dTDP-3-amino-4-oxo-2,3,6-trideoxy-L-allose (R11138). Catalysed by 5-epimerase: A4R43_01820, A4R43_23095.
  beta-Citronellol <=> (R)-(+)-Citronellal. beta-Citronellol + NAD+ <=> (R)-(+)-Citronellal + NADH + H+ (R10125, EC 1.1.1.-). Catalysed by citronellol/citronellal dehydrogenase: A4R43_05235.
  Penicillin <=> Penicilloic acid. Penicillin + H2O <=> Penicilloic acid (R06363, EC 3.5.2.6). Catalysed by beta-lactamase class A: A4R43_38035, A4R43_38770.
  Fe-coproporphyrin III <=> Coproporphyrin III. Fe-coproporphyrin III + 2 H+ <=> Coproporphyrin III + Fe2+ (R11329, EC 4.99.1.9). Catalysed by protoporphyrin/coproporphyrin ferrochelatase: A4R43_11015.
  Aminofructose 6-phosphate <=> Iminoerythrose 4-phosphate. Aminofructose 6-phosphate + D-Ribose 5-phosphate <=> Iminoerythrose 4-phosphate + Sedoheptulose 7-phosphate (R06590, EC 2.2.1.1). Catalysed by transketolase: A4R43_04970, A4R43_17415, A4R43_19800, A4R43_19805.
  AminoDAHP <=> AminoDHQ. AminoDAHP <=> AminoDHQ + Orthophosphate (R06592). Catalysed by 5-deoxy-5-amino-3-dehydroquinate synthase: A4R43_38540.
  AminoDHQ <=> 5-Amino-5-deoxy-3-dehydroshikimate. AminoDHQ <=> 5-Amino-5-deoxy-3-dehydroshikimate + H2O (R06593). Catalysed by 5-deoxy-5-amino-3-dehydroquinate dehydratase: A4R43_38515.
  5-Amino-5-deoxy-3-dehydroshikimate <=> 3-Amino-5-hydroxybenzoate. 5-Amino-5-deoxy-3-dehydroshikimate <=> 3-Amino-5-hydroxybenzoate + H2O (R06595, EC 4.2.1.144). Catalysed by 3-amino-5-hydroxybenzoate synthase: A4R43_38525.
  Kanosamine <=> Kanosamine 6-phosphate. ATP + Kanosamine <=> ADP + Kanosamine 6-phosphate (R06588, EC 2.7.1.179). Catalysed by kanosamine 6-kinase: A4R43_38520.
  Cadaverine <=> 5-Aminopentanal. Cadaverine + H2O + Oxygen <=> 5-Aminopentanal + Ammonia + Hydrogen peroxide (R06740, EC 1.4.3.21). Catalysed by primary-amine oxidase: A4R43_13430, A4R43_15500.
  AMP <=> ADP. ATP + AMP <=> 2 ADP (R00127, EC 2.7.4.3). Catalysed by adenylate kinase: A4R43_33955.
  IMP <=> 1-(5'-Phosphoribosyl)-5-formamido-4-imidazolecarboxamide. IMP + H2O <=> 1-(5'-Phosphoribosyl)-5-formamido-4-imidazolecarboxamide (R01127, EC 3.5.4.10). Catalysed by phosphoribosylaminoimidazolecarboxamide formyltransferase / IMP cyclohydrolase: purH (A4R43_34490).
  IMP <=> Xanthosine 5'-phosphate. IMP + NAD+ + H2O <=> Xanthosine 5'-phosphate + NADH + H+ (R01130, EC 1.1.1.205). Catalysed by IMP dehydrogenase: A4R43_34345, A4R43_34350.
  Xanthosine 5'-phosphate <=> Xanthine. Xanthosine 5'-phosphate + Diphosphate <=> Xanthine + 5-Phospho-alpha-D-ribose 1-diphosphate (R02142, EC 2.4.2.8). Catalysed by hypoxanthine phosphoribosyltransferase: A4R43_26845.
  Xanthosine 5'-phosphate <=> Xanthosine. Xanthosine 5'-phosphate + H2O <=> Xanthosine + Orthophosphate (R02719, EC 3.1.3.5). Catalysed by 5'-nucleotidase: A4R43_31250; 5'-nucleotidase: A4R43_25895; 5'/3'-nucleotidase: A4R43_05465.
  Xanthosine <=> Xanthine. Xanthosine + Orthophosphate <=> Xanthine + alpha-D-Ribose 1-phosphate (R02297, EC 2.4.2.1). Catalysed by purine-nucleoside phosphorylase: A4R43_34955.
  Sulfate <=> Adenylyl sulfate. ATP + Sulfate <=> Diphosphate + Adenylyl sulfate (R00529, EC 2.7.7.4). Catalysed by bifunctional enzyme CysN/CysC: A4R43_37465; sulfate adenylyltransferase subunit 1: A4R43_39500; sulfate adenylyltransferase subunit 2: A4R43_37470, A4R43_39505.
  L-Asparagine <=> L-Aspartate. ATP + L-Aspartate + L-Glutamine + H2O <=> AMP + Diphosphate + L-Asparagine + L-Glutamate (R00578, EC 6.3.5.4). Catalysed by asparagine synthase (glutamine-hydrolysing): A4R43_17725, A4R43_18715, A4R43_37005, A4R43_37245, A4R43_40680.
  N-Acetylornithine <=> L-Ornithine. N-Acetylornithine + H2O <=> Acetate + L-Ornithine (R00669, EC 3.5.1.16). Catalysed by acetylornithine deacetylase: A4R43_12730.
  Ethanol <=> Acetaldehyde. Ethanol + NADP+ <=> Acetaldehyde + NADPH + H+ (R00746, EC 1.1.1.2). Catalysed by alcohol dehydrogenase (NADP+): A4R43_07695.
  Ethanol <=> Acetaldehyde. Ethanol + NAD+ <=> Acetaldehyde + NADH + H+ (R00754, EC 1.1.1.1). Catalysed by alcohol dehydrogenase, propanol-preferring: A4R43_25370.
  5-Phosphoribosylamine <=> 5-Phospho-alpha-D-ribose 1-diphosphate. 5-Phosphoribosylamine + Diphosphate + L-Glutamate <=> L-Glutamine + 5-Phospho-alpha-D-ribose 1-diphosphate + H2O (R01072, EC 2.4.2.14). Catalysed by amidophosphoribosyltransferase: A4R43_31930.
  L-Leucine <=> 4-Methyl-2-oxopentanoate. L-Leucine + 2-Oxoglutarate <=> 4-Methyl-2-oxopentanoate + L-Glutamate (R01090, EC 2.6.1.42). Catalysed by branched-chain amino acid aminotransferase: A4R43_02295, A4R43_17785.
  Butanoyl-CoA <=> Crotonoyl-CoA. Butanoyl-CoA + FAD <=> FADH2 + Crotonoyl-CoA (R01175, EC 1.3.3.6, 1.3.8.7). Catalysed by acyl-CoA oxidase: A4R43_23645; acyl-CoA dehydrogenase: A4R43_05215, A4R43_05340, A4R43_08265, A4R43_22870, A4R43_24360, A4R43_25420, A4R43_27970, A4R43_29800, A4R43_35310.
  alpha-D-Glucose <=> beta-D-Glucose (R01602, EC 5.1.3.3). Catalysed by aldose 1-epimerase: A4R43_10380, A4R43_25565.
  beta-D-Glucose <=> beta-D-Glucose 6-phosphate. ATP + beta-D-Glucose <=> ADP + beta-D-Glucose 6-phosphate (R01600, EC 2.7.1.2). Catalysed by glucokinase: A4R43_16360, A4R43_26355.
  beta-D-Glucose <=> beta-D-Glucose 6-phosphate. Polyphosphate + beta-D-Glucose <=> Polyphosphate + beta-D-Glucose 6-phosphate (R02187, EC 2.7.1.63). Catalysed by polyphosphate glucokinase: A4R43_14080.
  alpha-D-Glucose <=> alpha-D-Glucose 6-phosphate. ATP + alpha-D-Glucose <=> ADP + alpha-D-Glucose 6-phosphate (R01786, EC 2.7.1.2). Catalysed by glucokinase: A4R43_16360, A4R43_26355.
  (S)-3-Hydroxybutanoyl-CoA <=> Acetoacetyl-CoA. (S)-3-Hydroxybutanoyl-CoA + NAD+ <=> Acetoacetyl-CoA + NADH + H+ (R01975, EC 1.1.1.35). Catalysed by 3-hydroxyacyl-CoA dehydrogenase / enoyl-CoA hydratase / 3-hydroxybutyryl-CoA epimerase: A4R43_22850.
  alpha-D-Glucose <=> alpha-D-Glucose 6-phosphate. Polyphosphate + alpha-D-Glucose <=> Polyphosphate + alpha-D-Glucose 6-phosphate (R02189, EC 2.7.1.63). Catalysed by polyphosphate glucokinase: A4R43_14080.
  N-Acetylornithine <=> N-Acetyl-L-glutamate 5-semialdehyde. N-Acetylornithine + 2-Oxoglutarate <=> N-Acetyl-L-glutamate 5-semialdehyde + L-Glutamate (R02283, EC 2.6.1.11). Catalysed by acetylornithine/N-succinyldiaminopimelate aminotransferase: A4R43_14315.
  Prunasin <=> Mandelonitrile. Prunasin + H2O <=> Mandelonitrile + D-Glucose (R02558, EC 3.2.1.21). Catalysed by beta-glucosidase: A4R43_09430, A4R43_09475, A4R43_24290, A4R43_35125, A4R43_40510; beta-glucosidase: A4R43_02520, A4R43_06450, A4R43_06495, A4R43_10080, A4R43_24285, A4R43_28940.
  Long-chain acyl-CoA <=> Long-chain alcohol. Long-chain acyl-CoA + 2 NADPH + 2 H+ <=> Long-chain alcohol + 2 NADP+ + CoA (R10104, EC 1.2.1.84). Catalysed by alcohol-forming fatty acyl-CoA reductase: A4R43_19110, A4R43_23760.
  Long-chain alcohol <=> Wax ester. Long-chain acyl-CoA + Long-chain alcohol <=> CoA + Wax ester (R13459, EC 2.3.1.75). Catalysed by wax synthase / diacylglycerol O-acyltransferase: A4R43_17115, A4R43_22725, A4R43_23185, A4R43_41600.
  (R,R)-Butane-2,3-diol <=> (R)-Acetoin. (R,R)-Butane-2,3-diol + NAD+ <=> (R)-Acetoin + NADH + H+ (R02946, EC 1.1.1.4). Catalysed by (R,R)-butanediol dehydrogenase / meso-butanediol dehydrogenase / diacetyl reductase: A4R43_41770; meso-butanediol dehydrogenase / (S,S)-butanediol dehydrogenase / diacetyl reductase: A4R43_08185.
  Prunasin <=> Amygdalin. Prunasin + D-Glucose <=> Amygdalin + H2O (R02985, EC 3.2.1.21). Catalysed by beta-glucosidase: A4R43_09430, A4R43_09475, A4R43_24290, A4R43_35125, A4R43_40510; beta-glucosidase: A4R43_02520, A4R43_06450, A4R43_06495, A4R43_10080, A4R43_24285, A4R43_28940.
  (S)-3-Hydroxybutanoyl-CoA <=> Crotonoyl-CoA. (S)-3-Hydroxybutanoyl-CoA <=> Crotonoyl-CoA + H2O (R03026, EC 4.2.1.17). Catalysed by enoyl-CoA hydratase: A4R43_20420, A4R43_33245; 3-hydroxyacyl-CoA dehydrogenase / enoyl-CoA hydratase / 3-hydroxybutyryl-CoA epimerase: A4R43_22850.
  (S)-2-Methylbutanoyl-CoA <=> 2-Methylbut-2-enoyl-CoA. (S)-2-Methylbutanoyl-CoA + Acceptor <=> 2-Methylbut-2-enoyl-CoA + Reduced acceptor (R03172, EC 1.3.8.5, 1.3.8.7). Catalysed by acyl-CoA dehydrogenase: A4R43_05215, A4R43_05340, A4R43_08265, A4R43_22870, A4R43_24360, A4R43_25420, A4R43_27970, A4R43_29800, A4R43_35310; short-chain 2-methylacyl-CoA dehydrogenase: A4R43_22915, A4R43_37215.
  Links (S)-2-Methylbutanoyl-CoA and CoA. (S)-2-Methylbutanoyl-CoA + Enzyme N6-(dihydrolipoyl)lysine <=> CoA + [Dihydrolipoyllysine-residue (2-methylpropanoyl)transferase] S-(2-methylbutanoyl)dihydrolipoyllysine (R03174, EC 2.3.1.168). Catalysed by 2-oxoisovalerate dehydrogenase E2 component (dihydrolipoyl transacylase): A4R43_31140, A4R43_41645.
  (S,S)-Butane-2,3-diol <=> (S)-Acetoin. (S,S)-Butane-2,3-diol + NAD+ <=> (S)-Acetoin + NADH + H+ (R03707, EC 1.1.1.76). Catalysed by meso-butanediol dehydrogenase / (S,S)-butanediol dehydrogenase / diacetyl reductase: A4R43_08185; meso-butanediol dehydrogenase / (S,S)-butanediol dehydrogenase / diacetyl reductase: A4R43_13420.
  5-Phosphoribosylamine <=> 5'-Phosphoribosylglycinamide. ATP + 5-Phosphoribosylamine + Glycine <=> ADP + Orthophosphate + 5'-Phosphoribosylglycinamide (R04144, EC 6.3.4.13). Catalysed by phosphoribosylamine---glycine ligase: A4R43_31680.
  5'-Phosphoribosylglycinamide <=> 5'-Phosphoribosyl-N-formylglycinamide. 10-Formyltetrahydrofolate + 5'-Phosphoribosylglycinamide <=> Tetrahydrofolate + 5'-Phosphoribosyl-N-formylglycinamide (R04325, EC 2.1.2.2). Catalysed by phosphoribosylglycinamide formyltransferase 1: A4R43_34485.
  5'-Phosphoribosyl-N-formylglycinamide <=> 2-(Formamido)-N1-(5'-phosphoribosyl)acetamidine. ATP + 5'-Phosphoribosyl-N-formylglycinamide + L-Glutamine + H2O <=> ADP + Orthophosphate + 2-(Formamido)-N1-(5'-phosphoribosyl)acetamidine + L-Glutamate (R04463, EC 6.3.5.3). Catalysed by phosphoribosylformylglycinamidine synthase subunit PurS: A4R43_31845; phosphoribosylformylglycinamidine synthase subunit PurQ / glutaminase: A4R43_31850; phosphoribosylformylglycinamidine synthase subunit PurL: A4R43_31865.
  2-(Formamido)-N1-(5'-phosphoribosyl)acetamidine <=> Aminoimidazole ribotide. ATP + 2-(Formamido)-N1-(5'-phosphoribosyl)acetamidine <=> ADP + Orthophosphate + Aminoimidazole ribotide (R04208, EC 6.3.3.1). Catalysed by phosphoribosylformylglycinamidine cyclo-ligase: A4R43_31935.
  Aminoimidazole ribotide <=> 5-Carboxyamino-1-(5-phospho-D-ribosyl)imidazole. ATP + Aminoimidazole ribotide + HCO3- <=> ADP + Orthophosphate + 5-Carboxyamino-1-(5-phospho-D-ribosyl)imidazole (R07404, EC 6.3.4.18). Catalysed by 5-(carboxyamino)imidazole ribonucleotide synthase: A4R43_35300.
  5-Carboxyamino-1-(5-phospho-D-ribosyl)imidazole <=> 1-(5-Phospho-D-ribosyl)-5-amino-4-imidazolecarboxylate (R07405, EC 5.4.99.18). Catalysed by 5-(carboxyamino)imidazole ribonucleotide mutase: A4R43_35305.
  1-(5-Phospho-D-ribosyl)-5-amino-4-imidazolecarboxylate <=> 1-(5'-Phosphoribosyl)-5-amino-4-(N-succinocarboxamide)-imidazole. ATP + 1-(5-Phospho-D-ribosyl)-5-amino-4-imidazolecarboxylate + L-Aspartate <=> ADP + Orthophosphate + 1-(5'-Phosphoribosyl)-5-amino-4-(N-succinocarboxamide)-imidazole (R04591, EC 6.3.2.6). Catalysed by phosphoribosylaminoimidazole-succinocarboxamide synthase: A4R43_04510.
  1-(5'-Phosphoribosyl)-5-amino-4-(N-succinocarboxamide)-imidazole <=> 1-(5'-Phosphoribosyl)-5-amino-4-imidazolecarboxamide. 1-(5'-Phosphoribosyl)-5-amino-4-(N-succinocarboxamide)-imidazole <=> Fumarate + 1-(5'-Phosphoribosyl)-5-amino-4-imidazolecarboxamide (R04559, EC 4.3.2.2). Catalysed by adenylosuccinate lyase: A4R43_31775.
  1-(5'-Phosphoribosyl)-5-amino-4-imidazolecarboxamide <=> 1-(5'-Phosphoribosyl)-5-formamido-4-imidazolecarboxamide. 10-Formyltetrahydrofolate + 1-(5'-Phosphoribosyl)-5-amino-4-imidazolecarboxamide <=> Tetrahydrofolate + 1-(5'-Phosphoribosyl)-5-formamido-4-imidazolecarboxamide (R04560, EC 2.1.2.3). Catalysed by phosphoribosylaminoimidazolecarboxamide formyltransferase / IMP cyclohydrolase: purH.
  (2S,3S)-3-Hydroxy-2-methylbutanoyl-CoA <=> 2-Methylacetoacetyl-CoA. (2S,3S)-3-Hydroxy-2-methylbutanoyl-CoA + NAD+ <=> 2-Methylacetoacetyl-CoA + NADH + H+ (R04203, EC 1.1.1.35). Catalysed by 3-hydroxyacyl-CoA dehydrogenase / enoyl-CoA hydratase / 3-hydroxybutyryl-CoA epimerase: A4R43_22850.
  (2S,3S)-3-Hydroxy-2-methylbutanoyl-CoA <=> 2-Methylbut-2-enoyl-CoA. (2S,3S)-3-Hydroxy-2-methylbutanoyl-CoA <=> 2-Methylbut-2-enoyl-CoA + H2O (R04204, EC 4.2.1.17). Catalysed by enoyl-CoA hydratase: A4R43_20420, A4R43_33245; 3-hydroxyacyl-CoA dehydrogenase / enoyl-CoA hydratase / 3-hydroxybutyryl-CoA epimerase: A4R43_22850.
  2-Octaprenyl-6-methoxy-1,4-benzoquinone <=> 2-Octaprenyl-3-methyl-6-methoxy-1,4-benzoquinone. 2-Octaprenyl-6-methoxy-1,4-benzoquinone + S-Adenosyl-L-methionine <=> 2-Octaprenyl-3-methyl-6-methoxy-1,4-benzoquinone + S-Adenosyl-L-homocysteine (R04990). Catalysed by demethylmenaquinone methyltransferase / 2-methoxy-6-polyprenyl-1,4-benzoquinol methylase: A4R43_33070.
  Butanoyl-CoA <=> Crotonoyl-CoA. Butanoyl-CoA + NADP+ <=> Crotonoyl-CoA + NADPH + H+ (R09738, EC 1.3.1.86). Catalysed by crotonyl-CoA reductase: A4R43_20575.
  dTDP-6-deoxy-beta-L-talose <=> dTDP-L-rhamnose (R10279, EC 5.1.3.25). Catalysed by dTDP-L-rhamnose 4-epimerase: A4R43_24980.
  meso-2,3-Butanediol <=> (S)-Acetoin. meso-2,3-Butanediol + NAD+ <=> (S)-Acetoin + NADH + H+ (R10504, EC 1.1.1.-). Catalysed by (R,R)-butanediol dehydrogenase / meso-butanediol dehydrogenase / diacetyl reductase: A4R43_41770.
  meso-2,3-Butanediol <=> (R)-Acetoin. meso-2,3-Butanediol + NAD+ <=> (R)-Acetoin + NADH + H+ (R10505, EC 1.1.1.-). Catalysed by meso-butanediol dehydrogenase / (S,S)-butanediol dehydrogenase / diacetyl reductase: A4R43_08185; meso-butanediol dehydrogenase / (S,S)-butanediol dehydrogenase / diacetyl reductase: A4R43_13420.
  Very-long-chain acyl-CoA <=> Very-long-chain alpha-carboxyacyl-CoA. ATP + Very-long-chain acyl-CoA + HCO3- <=> ADP + Orthophosphate + Very-long-chain alpha-carboxyacyl-CoA (R13256, EC 6.4.1.-). Catalysed by acetyl-CoA/propionyl-CoA/long-chain acyl-CoA carboxylase, biotin carboxylase, biotin carboxyl carrier protein: A4R43_35050; propionyl-CoA/long-chain acyl-CoA carboxylase carboxyl transferase subunit: A4R43_35135; acyl-CoA carboxylase epsilon subunit: A4R43_35130.
  Bilirubin <=> Biliverdin. Bilirubin + Oxidised coenzyme F420-(gamma-Glu)n <=> Biliverdin + Reduced coenzyme F420-(gamma-Glu)n (R12481, EC 1.3.98.-). Catalysed by F420H(2)-dependent biliverdin reductase: A4R43_11450.
  Links Very-long-chain (3R)-3-hydroxyacyl-[acyl-carrier protein] and Very-long-chain 3-oxoacyl-[acyl-carrier protein]. Very-long-chain (3R)-3-hydroxyacyl-[acyl-carrier protein] + NADP+ <=> Very-long-chain 3-oxoacyl-[acyl-carrier protein] + NADPH + H+ (R13263, EC 1.1.1.-). Catalysed by meromycolic acid 3-oxoacyl-[acyl-carrier protein] reductase: A4R43_11045.
  Links Very-long-chain acyl-[acyl-carrier protein] and Very-long-chain trans-2-enoyl-[acyl-carrier protein]. Very-long-chain acyl-[acyl-carrier protein] + NAD+ <=> Very-long-chain trans-2-enoyl-[acyl-carrier protein] + NADH + H+ (R13265, EC 1.3.1.118). Catalysed by meromycolic acid enoyl-[acyl-carrier protein] reductase: A4R43_11040, A4R43_24795.
  UDP-glucose <=> D-Glucose 1-phosphate. UTP + D-Glucose 1-phosphate <=> Diphosphate + UDP-glucose (R00289, EC 2.7.7.9). Catalysed by UTP--glucose-1-phosphate uridylyltransferase: A4R43_24950.
  UDP-glucose <=> Amylose. UDP-glucose + Amylose <=> UDP + Amylose (R00292, EC 2.4.1.11). Catalysed by glycogen synthase: A4R43_20205.
  D-Fructose <=> D-Fructose 6-phosphate. ATP + D-Fructose <=> ADP + D-Fructose 6-phosphate (R00760, EC 2.7.1.4). Catalysed by fructokinase: A4R43_25540.
  Sucrose <=> D-Fructose. Sucrose + H2O <=> D-Fructose + D-Glucose (R00801, EC 3.2.1.20). Catalysed by alpha-glucosidase: A4R43_05520, A4R43_38110, A4R43_38845.
  UDP-glucose <=> alpha,alpha'-Trehalose 6-phosphate. UDP-glucose + alpha-D-Glucose 6-phosphate <=> UDP + alpha,alpha'-Trehalose 6-phosphate (R02737, EC 2.4.1.15). Catalysed by trehalose 6-phosphate synthase: A4R43_26530.
  UDP-glucose <=> UDP-3-ketoglucose. UDP-glucose + NAD+ <=> UDP-3-ketoglucose + NADH + H+ (R06594, EC 1.1.1.-). Catalysed by oxidoreductase: A4R43_38530.
  UDP-3-ketoglucose <=> UDP-kanosamine. UDP-3-ketoglucose + L-Glutamate <=> UDP-kanosamine + 2-Oxoglutarate (R06586, EC 2.6.1.-). Catalysed by 3-amino-5-hydroxybenzoate synthase: A4R43_38525.
  UDP-kanosamine <=> Kanosamine (R06587). Catalysed by AHBA synthesis associated protein: A4R43_38535.
  (S)-3-Methyl-2-oxopentanoic acid + Enzyme N6-(lipoyl)lysine <=> [Dihydrolipoyllysine-residue (2-methylpropanoyl)transferase] S-(2-methylbutanoyl)dihydrolipoyllysine + CO2 (R04225, EC 1.2.4.4). Catalysed by 2-oxoisovalerate dehydrogenase E1 component subunit alpha: A4R43_31150, A4R43_41635; 2-oxoisovalerate dehydrogenase E1 component subunit beta: A4R43_31145, A4R43_41640.
  Prephytoene diphosphate <=> all-trans-Phytoene + Diphosphate (R07270, EC 2.5.1.32). Catalysed by 15-cis-phytoene synthase: A4R43_17070.
  Enzyme N6-(dihydrolipoyl)lysine + NAD+ <=> Enzyme N6-(lipoyl)lysine + NADH + H+ (R07618, EC 1.8.1.4). Catalysed by dihydrolipoyl dehydrogenase: A4R43_17820, A4R43_18940.
  Long-chain acyl-[acyl-carrier protein] + NAD+ <=> Long-chain trans-2-enoyl-[acyl-carrier protein] + NADH + H+ (R13261, EC 1.3.1.118). Catalysed by meromycolic acid enoyl-[acyl-carrier protein] reductase: A4R43_11040, A4R43_24795.

Other genes on the map
  A4R43_02185: hypothetical protein [K10531; EC 1.14.13.195, 1.14.13.196]
  A4R43_37830: L-lysine 6-monooxygenase [K10531; EC 1.14.13.195, 1.14.13.196]
  A4R43_03805: peptidase C45 [K19200]
  A4R43_37060: enediyne biosynthesis protein [K21160]
  A4R43_37065: enediyne biosynthesis protein [K21161]
  A4R43_37070: RNA-binding protein [K21162]
  A4R43_37075: enediyne biosynthesis protein [K21163]
  A4R43_37080: cytochrome P450 [K21164]
  A4R43_37085: regulator [K21165]
  A4R43_37090: glucose-methanol-choline oxidoreductase [K21166]
  A4R43_37110: wyosine base formation domain-containing protein [K21167]
  A4R43_21560: hypothetical protein [K22874; EC 1.14.20.9, 1.14.20.10]
  A4R43_21580: pyoverdine biosynthesis protein [K22952; EC 4.1.99.24]

This pathway is Biosynthesis of secondary metabolites - Amycolatopsis albispora.
KEGG pathway aab01110

Modules complete in this genome
  Valine/isoleucine biosynthesis, pyruvate => valine / 2-oxobutanoate => isoleucine (M00019)
  Cysteine biosynthesis, serine => cysteine (M00021)
  C10-C20 isoprenoid biosynthesis, bacteria (M00364)
  C10-C20 isoprenoid biosynthesis, archaea (M00365)
  Histidine biosynthesis, PRPP => histidine (M00026)
  Glyoxylate cycle (M00012)
  Pantothenate biosynthesis, valine/L-aspartate => pantothenate (M00119)
  Threonine biosynthesis, aspartate => homoserine => threonine (M00018)
  Cephamycin C biosynthesis, aminoadipate + cycteine + valine => cephamycin C (M00673)
  C5 isoprenoid biosynthesis, non-mevalonate pathway (M00096)
  Lycopene biosynthesis, geranylgeranyl-PP => lycopene (M00097)
  Leucine biosynthesis, 2-oxoisovalerate => 2-oxoisocaproate (M00432)
  9-membered enediyne core biosynthesis, malonyl-CoA => 3-hydroxyhexadeca-4,6,8,10,12,14-hexaenoyl-ACP => 9-membered enediyne core (M00824)
  Siroheme biosynthesis, glutamyl-tRNA => siroheme (M00846)
  Ornithine-ammonia cycle (M00978)
